EMBL GEMs Porphyromonas asaccharolytica DSM 20707: Pyrimidine metabolism
Organism: Porphyromonas asaccharolytica DSM 20707
3 reactions and 3 genes.
The model file names no subsystems; reactions are grouped by the subsystem or pathway that their identifiers have in BiGG, VMH, KEGG or MetaCyc, so a group may be only a fragment of its pathway.

1. DCMP deaminase, EC 3.5.4.12
   DCMP + H+ + H2O <-> DUMP + Ammonium  (cytosol)
   Genes: PORAS_RS02435

2. ITP:cytidine 5'-phosphotransferase, EC 2.7.1.48
   Cytidine + ITP -> CMP + H+ + IDP  (cytosol)
   Genes: udk

3. Uridine kinase (ITP:Uridine), EC 2.7.1.48
   ITP + Uridine -> H+ + IDP + UMP  (cytosol)
   Genes: PORAS_RS00515 or udk

Genes: PORAS_RS02435, udk, PORAS_RS00515